biotin biosynthesis I in Limosilactobacillus ingluviei
Subsystem of Limosilactobacillus_ingluviei_MAG_01_testmultiplegenomes (TheMEMOLab/SalmonMicrobialGenomeAtlas_SMGA), a genome-scale metabolic model of Limosilactobacillus ingluviei. It holds 5 reactions and 5 genes.
The model file names no subsystems; reactions are grouped by the subsystem or pathway that their identifiers have in BiGG, VMH, KEGG or MetaCyc, so a group may be only a fragment of its pathway.

1. 3 oxo pimeloyl acp methyl ester reductase (R_rxn21861), EC 1.1.1.100
   H+ + Nicotinamide adenine dinucleotide phosphate - reduced + 3-Ketopimeloyl-ACP-methyl-esters <-> Nicotinamide adenine dinucleotide phosphate + 3-hydroxypimeloyl-ACP-methyl-esters  (cytosol)
   Genes: Limosilactobacillus_ingluviei_MAG_01__testmultiplegenomes.RAST.CDS.368 or Limosilactobacillus_ingluviei_MAG_01__testmultiplegenomes.RAST.CDS.95

2. RXN 11481c (R_rxn21862), EC 4.2.1.59
   3-hydroxypimeloyl-ACP-methyl-esters -> H2O + Enoylpimeloyl-ACP-methyl-esters  (cytosol)
   Genes: Limosilactobacillus_ingluviei_MAG_01__testmultiplegenomes.RAST.CDS.100 or Limosilactobacillus_ingluviei_MAG_01__testmultiplegenomes.RAST.CDS.92

3. 3 oxo glutaryl acp methyl ester synthase (R_rxn47768)
   Malonyl-[acyl-carrier protein] + Malonyl-acp-methyl-ester <-> CO2 + ACP + 3-Ketoglutaryl-ACP-methyl-ester  (cytosol)
   Genes: Limosilactobacillus_ingluviei_MAG_01__testmultiplegenomes.RAST.CDS.94

4. 3 oxo glutaryl acp methyl ester reductase (R_rxn21857), EC 1.1.1.100
   H+ + Nicotinamide adenine dinucleotide phosphate - reduced + 3-Ketoglutaryl-ACP-methyl-ester <-> Nicotinamide adenine dinucleotide phosphate + 3-Hydroxyglutaryl-ACP-methyl-ester  (cytosol)
   Genes: Limosilactobacillus_ingluviei_MAG_01__testmultiplegenomes.RAST.CDS.95

5. RXN 11477c (R_rxn21858), EC 4.2.1.59
   3-Hydroxyglutaryl-ACP-methyl-ester -> H2O + Enoylglutaryl-ACP-methyl-esters  (cytosol)
   Genes: Limosilactobacillus_ingluviei_MAG_01__testmultiplegenomes.RAST.CDS.92 or Limosilactobacillus_ingluviei_MAG_01__testmultiplegenomes.RAST.CDS.100

Genes: Limosilactobacillus_ingluviei_MAG_01__testmultiplegenomes.RAST.CDS.95, Limosilactobacillus_ingluviei_MAG_01__testmultiplegenomes.RAST.CDS.92, Limosilactobacillus_ingluviei_MAG_01__testmultiplegenomes.RAST.CDS.100, Limosilactobacillus_ingluviei_MAG_01__testmultiplegenomes.RAST.CDS.368, Limosilactobacillus_ingluviei_MAG_01__testmultiplegenomes.RAST.CDS.94